blankName (saracardoso/Metabolic_Models): Leukotriene metabolism
Organism: Homo sapiens
169 reactions and 205 genes.

- H+ + leukotriene C4 → 5-L-gamma-glutamyl + LTD4 in the extracellular. MAR01084 (EC 2.3.2.2), encoded by GGT5 or GGT1 or GGTLC2 or GGT7 or GGT2P or GGTLC1 or GGT6. PMID 6122208. Closed in the default model.
- H2O + LTD4 → glycine + leukotriene E4 in the extracellular. MAR01085 (EC 3.4.13.19), encoded by DPEP1 or DPEP3 or DPEP2. PMID 3563417, 6293969. Closed in the default model.
- CoA + H+ + N-acetyl-LTE4 ⇌ acetyl-CoA + leukotriene E4 in the cytosol. MAR01088 (EC 2.3.1.-), encoded by ZDHHC6 or HHAT or LPCAT2 or NAT14 or SH3GLB1 or ZDHHC8 or PNPLA3 or NAA10 or PORCN or ZDHHC15 or PLA2G15 or ZDHHC2 or YKT6 or NAT9 or NAA40 or LPCAT3 or NAA50 or NAA60 or LPGAT1 or MBOAT7 or PLAAT2 or NAT10 or ZDHHC4 or ESCO1 or MBOAT2 or NAT8 or LIPT1 or LPCAT1 or ZDHHC7 or ZDHHC5 or ZDHHC1 or ZDHHC12 or ZDHHC3 or ZDHHC19 or NAT16 or ZDHHC16 or ESCO2 or MBOAT1 or LCLAT1 or NAA20 or ZDHHC24 or ZDHHC14 or ZDHHC21 or LPCAT4 or ZDHHC13 or ZDHHC22 or MBOAT4 or ZDHHC20 or DGAT2L6 or ZDHHC23 or SATL1 or ZDHHC17 or ZDHHC9 or ZDHHC11 or GLYATL3 or ZDHHC18 or ZDHHC11B or NAA80. PMID 9870464, 9755286, 10833489, 9526099.
- H+ + leukotriene E4 → 11-trans-LTE4 in the cytosol. MAR01087, no gene assigned.
- CoA + H+ + N-acetyl-LTE4 ⇌ acetyl-CoA + leukotriene E4 in the nucleus. MAR01091 (EC 2.3.1.-), encoded by ZDHHC6 or HHAT or LPCAT2 or NAT14 or SH3GLB1 or ZDHHC8 or PNPLA3 or NAA10 or PORCN or ZDHHC15 or PLA2G15 or ZDHHC2 or YKT6 or NAT9 or NAA40 or LPCAT3 or NAA50 or NAA60 or LPGAT1 or MBOAT7 or PLAAT2 or NAT10 or ZDHHC4 or ESCO1 or MBOAT2 or NAT8 or LIPT1 or LPCAT1 or ZDHHC7 or ZDHHC5 or ZDHHC1 or ZDHHC12 or ZDHHC3 or ZDHHC19 or NAT16 or ZDHHC16 or ESCO2 or MBOAT1 or LCLAT1 or NAA20 or ZDHHC24 or ZDHHC14 or ZDHHC21 or LPCAT4 or ZDHHC13 or ZDHHC22 or MBOAT4 or ZDHHC20 or DGAT2L6 or ZDHHC23 or SATL1 or ZDHHC17 or ZDHHC9 or ZDHHC11 or GLYATL3 or ZDHHC18 or ZDHHC11B or NAA80. PMID 9870464, 9755286, 10833489, 9526099.
- 5,6-epoxytetraene + H2O + NADP+ → H+ + leukotriene A4 + NADPH + O2 in the cytosol. MAR01093 (EC 1.13.11.31, 1.13.11.34), encoded by ALOX5 or ALOX12. PMID 10224163, 9870464, 11323741. Closed in the default model.
- H2O + leukotriene A4 → leukotriene B4 in the cytosol. MAR01080 (EC 3.3.2.6, 3.4.11.6), encoded by LTA4H or RNPEP. PMID 6490615, 2995393.
- leukotriene B4 + NAD+ → 12-keto-LTB4 + H+ + NADH in the cytosol. MAR01100 (EC 1.1.1.184), encoded by DHRS4 or CBR1 or CBR3. PMID 9862787, 11368003, 9799565.
- 12-keto-LTB4 + H+ + NADPH + O2 → 12-oxo-20-hydroxy-LTB4 + H2O + NADP+ in the cytosol. MAR01107 (EC 1.14.13.30), encoded by CYP4F11 or CYP4F22 or CYP4F2 or CYP4F8 or CYP4F3. PMID 9799565, 9862787, 11368003.
- 12-oxo-20-hydroxy-LTB4 + H+ + NADPH + O2 → 12-oxo-20-dihydroxy-LTB4 + H2O + NADP+ in the cytosol. MAR01109 (EC 1.14.13.30), encoded by CYP4F11 or CYP4F22 or CYP4F2 or CYP4F8 or CYP4F3. PMID 9799565, 9862787, 11368003.
- 12-oxo-20-dihydroxy-LTB4 + H+ + NADPH + O2 → 12-oxo-20-trihydroxy-LTB4 + H2O + NADP+ in the cytosol. MAR01111 (EC 1.14.13.30), encoded by CYP4F11 or CYP4F22 or CYP4F2 or CYP4F8 or CYP4F3. PMID 9799565, 9862787, 11368003.
- 12-oxo-20-carboxy-LTB4 + H+ + H2O ⇌ 12-oxo-20-trihydroxy-LTB4 in the cytosol. MAR01114, no gene assigned. PMID 9799565, 9862787, 11368003.
- 12,20-dioxo-LTB4 + H2O ⇌ 12-oxo-20-dihydroxy-LTB4 in the cytosol. MAR01113, no gene assigned. PMID 9799565, 9862787, 11368003.
- 12-keto-LTB4 + GSH ⇌ 12-oxo-c-LTB3 in the cytosol. MAR01119 (EC 2.5.1.18), encoded by MGST1 or GSTO2 or GSTP1 or MGST2 or GSTT2 or GSTZ1 or GSTT2B or GSTM1 or GSTM5 or GSTM3 or MGST3 or PTGES or GSTO1 or HPGDS or GSTM4 or GSTA4 or GSTA3 or GSTA5 or GSTK1 or GSTM2 or GSTA1 or GSTA2. PMID 8244977.
- 10,11-dihydro-12R-hydroxy-LTC4 + NADP+ ⇌ 12-oxo-c-LTB3 + H+ + NADPH in the cytosol. MAR01123 (EC 1.1.1.184), encoded by DHRS4 or CBR1 or CBR3. PMID 8244977.
- 12-keto-LTB4 + H+ + NADH → 10,11-dihydro-12-oxo-LTB4 + NAD+ in the cytosol. MAR01228 (EC 1.3.1.-), encoded by PTGR1 or HSD17B12 or TECRL. PMID 9862787, 8244977.
- 10,11-dihydro-12-oxo-LTB4 + H+ + NADPH → 10,11-dihydro-LTB4 + NADP+ in the cytosol. MAR01231 (EC 1.1.1.184), encoded by DHRS4 or CBR1 or CBR3. PMID 9862787, 8244977. Closed in the default model.
- 10,11-dihydro-LTB4 + H+ + NADPH + O2 → 20-OH-10,11-dihydro-LTB4 + H2O + NADP+ in the cytosol. MAR01234 (EC 1.14.13.30), encoded by CYP4F11 or CYP4F22 or CYP4F2 or CYP4F8 or CYP4F3. PMID 9862787, 8244977. Closed in the default model.
- 20-OH-10,11-dihydro-LTB4 + H+ + NADPH + O2 → 10,11-dihydro-20-dihydroxy-LTB4 + H2O + NADP+ in the cytosol. MAR01236 (EC 1.14.13.30), encoded by CYP4F11 or CYP4F22 or CYP4F2 or CYP4F8 or CYP4F3. PMID 9862787, 8244977.
- 10,11-dihydro-20-dihydroxy-LTB4 + H+ + NADPH + O2 → 10,11-dihydro-20-trihydroxy-LTB4 + H2O + NADP+ in the cytosol. MAR01238 (EC 1.14.13.30), encoded by CYP4F11 or CYP4F22 or CYP4F2 or CYP4F8 or CYP4F3. PMID 9862787, 8244977.
- 10,11-dihydro-20-trihydroxy-LTB4 ⇌ 20-COOH-10,11-dihydro-LTB4 + H+ + H2O in the cytosol. MAR01241, no gene assigned.
- 20-COOH-10,11-dihydro-LTB4 + NADP+ → 20-COOH-LTB4 + H+ + NADPH in the cytosol. MAR01244 (EC 1.1.1.184), encoded by DHRS4 or CBR1 or CBR3. PMID 9862787, 8847485. Closed in the default model.
- 20-COOH-LTB4 + 2 H+ + NADH ⇌ 20-oxo-LTB4 + H2O + NAD+ in the cytosol. MAR01132 (EC 1.2.1.3), encoded by ALDH3A2 or ALDH2 or ALDH1B1 or ALDH9A1 or ALDH7A1. PMID 9799565, 9862787, 11368003.
- 20-OH-LTB4 + NAD+ ⇌ 20-oxo-LTB4 + H+ + NADH in the cytosol. MAR01129 (EC 1.1.1.1), encoded by ADHFE1 or ADH6 or ADH1A or ADH7 or ADH1B or ADH5 or ADH4 or ADH1C. PMID 9862787, 11368003, 9799565.
- 20-COOH-LTB4 + ATP + CoA → 20-CoA-20-oxo-LTB4 + AMP + PPi in the cytosol. MAR01248 (EC 6.2.1.3), encoded by ACSL4 or ACSBG1 or ACSL3 or ACSBG2 or SLC27A2 or ACSL1 or ACSL6 or ACSL5 or MEIKIN. PMID 9784915. Closed in the default model.
- 10,11-dihydro-12-epi-LTB4 + NADP+ ⇌ 10,11-dihydro-12-oxo-LTB4 + H+ + NADPH in the cytosol. MAR01280 (EC 1.1.1.184), encoded by DHRS4 or CBR1 or CBR3.
- H+ + leukotriene B4 + NADPH + O2 → 20-OH-LTB4 + H2O + NADP+ in the cytosol. MAR01126 (EC 1.14.13.30), encoded by CYP4F11 or CYP4F22 or CYP4F2 or CYP4F8 or CYP4F3.
- 20-OH-LTB4 + H+ + NADPH + O2 → 20-dihydroxy-LTB4 + H2O + NADP+ in the cytosol. MAR01137 (EC 1.14.13.30), encoded by CYP4F11 or CYP4F22 or CYP4F2 or CYP4F8 or CYP4F3. PMID 9799565, 9862787, 11368003.
- 20-dihydroxy-LTB4 + H+ + NADPH + O2 → 20-trihydroxy-LTB4 + H2O + NADP+ in the cytosol. MAR01139 (EC 1.14.13.30), encoded by CYP4F11 or CYP4F22 or CYP4F2 or CYP4F8 or CYP4F3. PMID 9799565, 9862787, 11368003.
- GSH + leukotriene A4 → leukotriene C4 in the cytosol. MAR01081 (EC 4.4.1.20), encoded by LTC4S. PMID 8052639, 7937884.
- H2O + leukotriene C4 → glutamate + LTD4 in the cytosol. MAR04796 (EC 2.3.2.2), encoded by GGT5 or GGT1 or GGTLC2 or GGT7 or GGT2P or GGT6 or GGTLC3. PMID 1968061. Closed in the default model.
- H2O + leukotriene A4 → 12-epi-LTB4 in the cytosol. MAR01092, no gene assigned.
- H+ + leukotriene A4 + NADPH + O2 → 5,6-epoxytetraene + H2O + NADP+ in the nucleus. MAR01096 (EC 1.13.11.31, 1.13.11.34), encoded by ALOX5 or ALOX12. PMID 10224163, 9870464, 11323741. Closed in the default model.
- 13,14-dihydro-15-oxo-lipoxin A4 + NADP+ ⇌ 15-oxo-lipoxin A4 + H+ + NADPH in the cytosol. MAR01098 (EC 1.1.1.-), encoded by HSD17B14 or HSD3B7 or DHRS2 or HTATIP2 or RDH10 or MDH1B or RDH12 or CBR4 or CTBP1 or RDH13 or BDH2 or HSD11B1L or SDR9C7 or SDR16C5 or HSD11B2 or SDR42E2 or SDR42E1 or WWOX or AKR1C1 or ADH5 or AKR1B10 or HSD17B11 or AKR1C4 or HSD17B8 or AKR1B15 or RDH14. PMID 10837478.
- 15-oxo-lipoxin A4 + H+ + NADH ⇌ lipoxin A4 + NAD+ in the cytosol. MAR01097 (EC 1.1.1.141), encoded by HPGD.
- 13,14-dihydro-15-oxo-lipoxin A4 + H+ + NADPH ⇌ 13,14-dihydro-lipoxin A4 + NADP+ in the cytosol. MAR01099 (EC 1.1.1.141), encoded by HPGD.
- leukotriene B4 + NAD+ → 12-keto-LTB4 + H+ + NADH in the mitochondria. MAR01101 (EC 1.1.1.184), encoded by DHRS4 or CBR1 or CBR3. PMID 9862787, 11368003, 9799565. Closed in the default model.
- 12-keto-LTB4 + GSH ⇌ 12-oxo-c-LTB3 in the mitochondria. MAR01120 (EC 2.5.1.18), encoded by MGST1 or GSTO2 or GSTP1 or MGST2 or GSTT2 or GSTZ1 or GSTT2B or GSTM1 or GSTM5 or GSTM3 or MGST3 or PTGES or GSTO1 or HPGDS or GSTM4 or GSTA4 or GSTA3 or GSTA5 or GSTK1 or GSTM2 or GSTA1 or GSTA2. PMID 8244977.
- 10,11-dihydro-12R-hydroxy-LTC4 + NADP+ ⇌ 12-oxo-c-LTB3 + H+ + NADPH in the mitochondria. MAR01124 (EC 1.1.1.184), encoded by DHRS4 or CBR1 or CBR3. PMID 8244977.
- 12-keto-LTB4 + H+ + NADH → 10,11-dihydro-12-oxo-LTB4 + NAD+ in the mitochondria. MAR01229 (EC 1.3.1.-), encoded by PTGR1 or HSD17B12 or TECRL. PMID 9862787, 8244977.
- 10,11-dihydro-12-oxo-LTB4 + H+ + NADPH → 10,11-dihydro-LTB4 + NADP+ in the mitochondria. MAR01232 (EC 1.1.1.184), encoded by DHRS4 or CBR1 or CBR3. PMID 9862787, 8244977. Closed in the default model.
- 10,11-dihydro-12-epi-LTB4 + NADP+ ⇌ 10,11-dihydro-12-oxo-LTB4 + H+ + NADPH in the mitochondria. MAR01281 (EC 1.1.1.184), encoded by DHRS4 or CBR1 or CBR3.
- leukotriene B4 + NADP+ → 12-keto-LTB4 + H+ + NADPH in the mitochondria. MAR01102 (EC 1.1.1.184), encoded by DHRS4 or CBR1 or CBR3. PMID 7929234, 1326548.
- leukotriene B4 + NAD+ → 12-keto-LTB4 + H+ + NADH in the endoplasmic reticulum. MAR01103 (EC 1.1.1.184), encoded by DHRS4 or CBR1 or CBR3. PMID 9862787, 11368003, 9799565.
- 12-keto-LTB4 + H+ + NADPH + O2 → 12-oxo-20-hydroxy-LTB4 + H2O + NADP+ in the endoplasmic reticulum. MAR01108 (EC 1.14.13.30), encoded by CYP4F11 or CYP4F22 or CYP4F2 or CYP4F8 or CYP4F3. PMID 9799565, 9862787, 11368003.
- 12-oxo-20-hydroxy-LTB4 + H+ + NADPH + O2 → 12-oxo-20-dihydroxy-LTB4 + H2O + NADP+ in the endoplasmic reticulum. MAR01110 (EC 1.14.13.30), encoded by CYP4F11 or CYP4F22 or CYP4F2 or CYP4F8 or CYP4F3. PMID 9799565, 9862787, 11368003.
- 12-oxo-20-dihydroxy-LTB4 + H+ + NADPH + O2 → 12-oxo-20-trihydroxy-LTB4 + H2O + NADP+ in the endoplasmic reticulum. MAR01112 (EC 1.14.13.30), encoded by CYP4F11 or CYP4F22 or CYP4F2 or CYP4F8 or CYP4F3. PMID 9799565, 9862787, 11368003.
- 12-oxo-20-carboxy-LTB4 + H+ + H2O ⇌ 12-oxo-20-trihydroxy-LTB4 in the endoplasmic reticulum. MAR01115, no gene assigned. PMID 9799565, 9862787, 11368003.
- 12-keto-LTB4 + GSH ⇌ 12-oxo-c-LTB3 in the endoplasmic reticulum. MAR01121 (EC 2.5.1.18), encoded by MGST1 or GSTO2 or GSTP1 or MGST2 or GSTT2 or GSTZ1 or GSTT2B or GSTM1 or GSTM5 or GSTM3 or MGST3 or PTGES or GSTO1 or HPGDS or GSTM4 or GSTA4 or GSTA3 or GSTA5 or GSTK1 or GSTM2 or GSTA1 or GSTA2. PMID 8244977.
- leukotriene B4 + NADP+ → 12-keto-LTB4 + H+ + NADPH in the peroxisome. MAR01105 (EC 1.1.1.184), encoded by DHRS4 or CBR1 or CBR3. PMID 7929234, 1326548.
- 12-keto-LTB4 + GSH ⇌ 12-oxo-c-LTB3 in the peroxisome. MAR01122 (EC 2.5.1.18), encoded by MGST1 or GSTO2 or GSTP1 or MGST2 or GSTT2 or GSTZ1 or GSTT2B or GSTM1 or GSTM5 or GSTM3 or MGST3 or PTGES or GSTO1 or HPGDS or GSTM4 or GSTA4 or GSTA3 or GSTA5 or GSTK1 or GSTM2 or GSTA1 or GSTA2. PMID 8244977.
- 10,11-dihydro-12R-hydroxy-LTC4 + NADP+ ⇌ 12-oxo-c-LTB3 + H+ + NADPH in the peroxisome. MAR01125 (EC 1.1.1.184), encoded by DHRS4 or CBR1 or CBR3. PMID 8244977.
- 12-keto-LTB4 + H+ + NADH → 10,11-dihydro-12-oxo-LTB4 + NAD+ in the peroxisome. MAR01230 (EC 1.3.1.-), encoded by PTGR1 or HSD17B12 or TECRL. PMID 9862787, 8244977.
- 10,11-dihydro-12-oxo-LTB4 + H+ + NADPH → 10,11-dihydro-LTB4 + NADP+ in the peroxisome. MAR01233 (EC 1.1.1.184), encoded by DHRS4 or CBR1 or CBR3. PMID 9862787, 8244977. Closed in the default model.
- 10,11-dihydro-12-epi-LTB4 + NADP+ ⇌ 10,11-dihydro-12-oxo-LTB4 + H+ + NADPH in the peroxisome. MAR01282 (EC 1.1.1.184), encoded by DHRS4 or CBR1 or CBR3.
- leukotriene B4 + NAD+ → 12-keto-LTB4 + H+ + NADH in the peroxisome. MAR01106 (EC 1.1.1.184), encoded by DHRS4 or CBR1 or CBR3. PMID 9862787, 11368003, 9799565. Closed in the default model.
- 12-oxo-10,11-dihydro-20-COOH-LTB4 + NADP+ ⇌ 12-oxo-20-carboxy-LTB4 + H+ + NADPH in the cytosol. MAR01116 (EC 1.1.1.184), encoded by DHRS4 or CBR1 or CBR3. PMID 8244977, 9862787.
- 12-oxo-10,11-dihydro-20-COOH-LTB4 + NADP+ ⇌ 12-oxo-20-carboxy-LTB4 + H+ + NADPH in the endoplasmic reticulum. MAR01117 (EC 1.1.1.184), encoded by DHRS4 or CBR1 or CBR3. PMID 8244977, 9862787.
- H+ + leukotriene B4 + NADPH + O2 → 20-OH-LTB4 + H2O + NADP+ in the mitochondria. MAR01127 (EC 1.14.13.30), encoded by CYP4F11 or CYP4F22 or CYP4F2 or CYP4F8 or CYP4F3.
- 20-OH-LTB4 + NAD+ ⇌ 20-oxo-LTB4 + H+ + NADH in the mitochondria. MAR01130 (EC 1.1.1.1), encoded by ADHFE1 or ADH6 or ADH1A or ADH7 or ADH1B or ADH5 or ADH4 or ADH1C. PMID 9862787, 11368003, 9799565.
- 20-COOH-LTB4 + 2 H+ + NADH ⇌ 20-oxo-LTB4 + H2O + NAD+ in the mitochondria. MAR01133 (EC 1.2.1.3), encoded by ALDH3A2 or ALDH2 or ALDH1B1 or ALDH9A1 or ALDH7A1. PMID 9799565, 9862787, 11368003.
- H+ + leukotriene B4 + NADPH + O2 → 20-OH-LTB4 + H2O + NADP+ in the endoplasmic reticulum. MAR01128 (EC 1.14.13.30), encoded by CYP4F11 or CYP4F22 or CYP4F2 or CYP4F8 or CYP4F3. Closed in the default model.
- 20-OH-LTB4 + NAD+ → 20-oxo-LTB4 + H+ + NADH in the endoplasmic reticulum. MAR01131 (EC 1.1.1.1), encoded by ADHFE1 or ADH6 or ADH1A or ADH7 or ADH1B or ADH5 or ADH4 or ADH1C. PMID 9862787, 11368003, 9799565. Closed in the default model.
- 20-OH-LTB4 + H+ + NADPH + O2 → 20-dihydroxy-LTB4 + H2O + NADP+ in the endoplasmic reticulum. MAR01138 (EC 1.14.13.30), encoded by CYP4F11 or CYP4F22 or CYP4F2 or CYP4F8 or CYP4F3. PMID 9799565, 9862787, 11368003. Closed in the default model.
- 20-dihydroxy-LTB4 → 20-oxo-LTB4 + H2O in the endoplasmic reticulum. MAR01136, no gene assigned. PMID 9799565, 9862787, 11368003. Closed in the default model.
- 20-dihydroxy-LTB4 + H+ + NADPH + O2 → 20-trihydroxy-LTB4 + H2O + NADP+ in the endoplasmic reticulum. MAR01140 (EC 1.14.13.30), encoded by CYP4F11 or CYP4F22 or CYP4F2 or CYP4F8 or CYP4F3. PMID 9799565, 9862787, 11368003. Closed in the default model.
- 20-COOH-LTB4 + 2 H+ + NADH → 20-oxo-LTB4 + H2O + NAD+ in the endoplasmic reticulum. MAR01134 (EC 1.2.1.3), encoded by ALDH3A2 or ALDH2 or ALDH1B1 or ALDH9A1 or ALDH7A1. PMID 9799565, 9862787, 11368003. Closed in the default model.
- 20-COOH-LTB4 + H+ + H2O → 20-trihydroxy-LTB4 in the endoplasmic reticulum. MAR01142, no gene assigned. PMID 9799565, 9862787, 11368003. Closed in the default model.
- 5-oxo-6-trans-LTB4 + H+ + NADPH ⇌ 6-trans-LTB4 + NADP+ in the cytosol. MAR01146 (EC 1.1.1.184), encoded by DHRS4 or CBR1 or CBR3. PMID 9694844.
- 5-oxo-6-trans-LTB4 + H+ + NADPH ⇌ 6-trans-LTB4 + NADP+ in the mitochondria. MAR01147 (EC 1.1.1.184), encoded by DHRS4 or CBR1 or CBR3. PMID 9694844.
- 5-oxo-6-trans-LTB4 + H+ + NADPH ⇌ 6-trans-LTB4 + NADP+ in the peroxisome. MAR01148 (EC 1.1.1.184), encoded by DHRS4 or CBR1 or CBR3. PMID 9694844.
- 5-oxo-6-trans-LTB4 + H+ + NADPH ⇌ 6,7-dihydro-5-oxo-LTB4 + NADP+ in the cytosol. MAR01149, encoded by CYP3A43 or CYP2D6 or CYP3A5 or CYP2C18 or CYP2E1 or CYP2J2 or CYP19A1 or CYP1B1 or CYP2C9 or CYP2C8 or CYP1A1 or CYP1A2 or CYP4B1 or CYP2U1 or CYP3A4 or CYP3A7 or CYP2S1 or CYP4F11 or CYP4Z1 or CYP4F12 or CYP4X1 or CYP4F8 or CYP2B6 or CYP2F1 or CYP2A13 or CYP2A7 or CYP2A6 or CYP3A7-CYP3A51P.
- 6,7-dihydro-5-oxo-LTB4 + H+ + NADPH ⇌ 6,7-dihydro-LTB4 + NADP+ in the cytosol. MAR01153 (EC 1.14.14.1), encoded by CYP3A43 or CYP2D6 or CYP3A5 or CYP2C18 or CYP2E1 or CYP2J2 or CYP19A1 or CYP1B1 or CYP2C9 or CYP2C8 or CYP1A1 or CYP1A2 or CYP4B1 or CYP2U1 or CYP3A4 or CYP3A7 or CYP2C19 or CYP2S1 or CYP4F11 or CYP4Z1 or CYP4F12 or CYP4X1 or CYP4F8 or CYP2B6 or CYP2F1 or CYP2A13 or CYP2A7 or CYP2A6 or CYP3A7-CYP3A51P. PMID 9694844.
- 5-oxo-12(R)-hydroxy-eicosa-(8E,10E,14Z)-trienoyl-CoA + AMP + PPi ⇌ 6,7-dihydro-5-oxo-LTB4 + ATP + CoA in the cytosol. MAR01157 (EC 6.2.1.3), encoded by ACSL4 or ACSBG1 or ACSL3 or ACSBG2 or SLC27A2 or ACSL1 or ACSL6 or ACSL5 or MEIKIN. PMID 9784915.
- 5-oxo-6-trans-LTB4 + H+ + NADPH ⇌ 6,7-dihydro-5-oxo-LTB4 + NADP+ in the mitochondria. MAR01150, encoded by CYP3A43 or CYP2D6 or CYP3A5 or CYP2C18 or CYP2E1 or CYP2J2 or CYP19A1 or CYP1B1 or CYP2C9 or CYP2C8 or CYP1A1 or CYP1A2 or CYP4B1 or CYP2U1 or CYP3A4 or CYP3A7 or CYP2S1 or CYP4F11 or CYP4Z1 or CYP4F12 or CYP4X1 or CYP4F8 or CYP2B6 or CYP2F1 or CYP2A13 or CYP2A7 or CYP2A6 or CYP3A7-CYP3A51P.
- 6,7-dihydro-5-oxo-LTB4 + H+ + NADPH ⇌ 6,7-dihydro-LTB4 + NADP+ in the mitochondria. MAR01154 (EC 1.14.14.1), encoded by CYP3A43 or CYP2D6 or CYP3A5 or CYP2C18 or CYP2E1 or CYP2J2 or CYP19A1 or CYP1B1 or CYP2C9 or CYP2C8 or CYP1A1 or CYP1A2 or CYP4B1 or CYP2U1 or CYP3A4 or CYP3A7 or CYP2C19 or CYP2S1 or CYP4F11 or CYP4Z1 or CYP4F12 or CYP4X1 or CYP4F8 or CYP2B6 or CYP2F1 or CYP2A13 or CYP2A7 or CYP2A6 or CYP3A7-CYP3A51P. PMID 9694844.
- 5-oxo-6-trans-LTB4 + H+ + NADPH ⇌ 6,7-dihydro-5-oxo-LTB4 + NADP+ in the endoplasmic reticulum. MAR01151, encoded by CYP3A43 or CYP2D6 or CYP3A5 or CYP2C18 or CYP2E1 or CYP2J2 or CYP19A1 or CYP1B1 or CYP2C9 or CYP2C8 or CYP1A1 or CYP1A2 or CYP4B1 or CYP2U1 or CYP3A4 or CYP3A7 or CYP2S1 or CYP4F11 or CYP4Z1 or CYP4F12 or CYP4X1 or CYP4F8 or CYP2B6 or CYP2F1 or CYP2A13 or CYP2A7 or CYP2A6 or CYP3A7-CYP3A51P.
- 6,7-dihydro-5-oxo-LTB4 + H+ + NADPH ⇌ 6,7-dihydro-LTB4 + NADP+ in the endoplasmic reticulum. MAR01155 (EC 1.14.14.1), encoded by CYP3A43 or CYP2D6 or CYP3A5 or CYP2C18 or CYP2E1 or CYP2J2 or CYP19A1 or CYP1B1 or CYP2C9 or CYP2C8 or CYP1A1 or CYP1A2 or CYP4B1 or CYP2U1 or CYP3A4 or CYP3A7 or CYP2C19 or CYP2S1 or CYP4F11 or CYP4Z1 or CYP4F12 or CYP4X1 or CYP4F8 or CYP2B6 or CYP2F1 or CYP2A13 or CYP2A7 or CYP2A6 or CYP3A7-CYP3A51P. PMID 9694844.
- 5-oxo-12(R)-hydroxy-eicosa-(8E,10E,14Z)-trienoyl-CoA + AMP + PPi ⇌ 6,7-dihydro-5-oxo-LTB4 + ATP + CoA in the endoplasmic reticulum. MAR01159 (EC 6.2.1.3), encoded by ACSL4 or ACSBG1 or ACSL3 or ACSBG2 or SLC27A2 or ACSL1 or ACSL6 or ACSL5 or MEIKIN. PMID 9784915.
- 5-oxo-6-trans-LTB4 + H+ + NADPH ⇌ 6,7-dihydro-5-oxo-LTB4 + NADP+ in the peroxisome. MAR01152, encoded by CYP3A43 or CYP2D6 or CYP3A5 or CYP2C18 or CYP2E1 or CYP2J2 or CYP19A1 or CYP1B1 or CYP2C9 or CYP2C8 or CYP1A1 or CYP1A2 or CYP4B1 or CYP2U1 or CYP3A4 or CYP3A7 or CYP2S1 or CYP4F11 or CYP4Z1 or CYP4F12 or CYP4X1 or CYP4F8 or CYP2B6 or CYP2F1 or CYP2A13 or CYP2A7 or CYP2A6 or CYP3A7-CYP3A51P.
- 6,7-dihydro-5-oxo-LTB4 + H+ + NADPH ⇌ 6,7-dihydro-LTB4 + NADP+ in the peroxisome. MAR01156 (EC 1.14.14.1), encoded by CYP3A43 or CYP2D6 or CYP3A5 or CYP2C18 or CYP2E1 or CYP2J2 or CYP19A1 or CYP1B1 or CYP2C9 or CYP2C8 or CYP1A1 or CYP1A2 or CYP4B1 or CYP2U1 or CYP3A4 or CYP3A7 or CYP2C19 or CYP2S1 or CYP4F11 or CYP4Z1 or CYP4F12 or CYP4X1 or CYP4F8 or CYP2B6 or CYP2F1 or CYP2A13 or CYP2A7 or CYP2A6 or CYP3A7-CYP3A51P. PMID 9694844.
- 5-oxo-12(R)-hydroxy-eicosa-(8E,10E,14Z)-trienoyl-CoA + AMP + PPi → 6,7-dihydro-5-oxo-LTB4 + ATP + CoA in the mitochondria. MAR01158 (EC 6.2.1.3), encoded by ACSL4 or ACSBG1 or ACSL3 or ACSBG2 or SLC27A2 or ACSL1 or ACSL6 or ACSL5 or MEIKIN. PMID 9784915. Closed in the default model.
- 5-oxo-12(R)-hydroxy-eicosa-(8E,10E,14Z)-trienoyl-CoA + AMP + PPi → 6,7-dihydro-5-oxo-LTB4 + ATP + CoA in the peroxisome. MAR01160 (EC 6.2.1.3), encoded by ACSL4 or ACSBG1 or ACSL3 or ACSBG2 or SLC27A2 or ACSL1 or ACSL6 or ACSL5 or MEIKIN. PMID 9784915. Closed in the default model.
- 5-oxo-12(R)-hydroxy-eicosa-(8E,10E,14Z)-trienoyl-CoA + O2 → 5-oxo-12(R)-hydroxy-eicosa-(2E,8E,10E,14Z)-tetraenoyl-CoA + H2O2 in the mitochondria. MAR01161 (EC 1.3.3.6), encoded by ACOX3 or ACOX1. PMID 7649996.
- 5-oxo-12(R)-hydroxy-eicosa-(2E,8E,10E,14Z)-tetraenoyl-CoA + H2O → 3(S),12(R)-dihydroxy-5-oxo-eicosa-(8E,10E,14Z)-trienoyl-CoA in the mitochondria. MAR01163 (EC 4.2.1.17), encoded by HADHA and EHHADH and ECHS1. PMID 7649996.
- 3(S),12(R)-dihydroxy-5-oxo-eicosa-(8E,10E,14Z)-trienoyl-CoA + NAD+ → 3,5-dioxo-12(R)-hydroxy-eicosa-(8E,10E,14Z)-trienoyl-CoA + H+ + NADH in the mitochondria. MAR01165 (EC 1.1.1.35, 1.1.1.211), encoded by HSD17B10 and HADHA and HADH. PMID 7649996.
- 3,5-dioxo-12(R)-hydroxy-eicosa-(8E,10E,14Z)-trienoyl-CoA + CoA → 3-oxo-10(R)-hydroxy-octadeca-(6E,8E,12Z)-trienoyl-CoA + acetyl-CoA in the mitochondria. MAR01167 (EC 2.3.1.16, 1.1.1.211), encoded by HADHA and HADHB and ACAA2. PMID 7649996.
- 3-oxo-10(R)-hydroxy-octadeca-(6E,8E,12Z)-trienoyl-CoA + H2O → 3-oxo-10(R)-hydroxy-octadeca-(6E,8E,12Z)-trienoate + CoA + H+ in the mitochondria. MAR01170 (EC 3.1.2.2), encoded by ACOT7 or ACOT2 or BAAT or ACOT4 or ACOT1 or ACOT6. PMID 11673457.
- 5-oxo-12(R)-hydroxy-eicosa-(8E,10E,14Z)-trienoyl-CoA + O2 → 5-oxo-12(R)-hydroxy-eicosa-(2E,8E,10E,14Z)-tetraenoyl-CoA + H2O2 in the peroxisome. MAR01162 (EC 1.3.3.6), encoded by ACOX3 or ACOX1. PMID 7649996.
- 5-oxo-12(R)-hydroxy-eicosa-(2E,8E,10E,14Z)-tetraenoyl-CoA + H2O → 3(S),12(R)-dihydroxy-5-oxo-eicosa-(8E,10E,14Z)-trienoyl-CoA in the peroxisome. MAR01164 (EC 4.2.1.17), encoded by HADHA and EHHADH and ECI1 and ECI2. PMID 7649996.
- 3(S),12(R)-dihydroxy-5-oxo-eicosa-(8E,10E,14Z)-trienoyl-CoA + NAD+ → 3,5-dioxo-12(R)-hydroxy-eicosa-(8E,10E,14Z)-trienoyl-CoA + H+ + NADH in the peroxisome. MAR01166 (EC 1.1.1.35, 1.1.1.211), encoded by ACAA1 and EHHADH and HSD17B4. PMID 7649996.
- 3,5-dioxo-12(R)-hydroxy-eicosa-(8E,10E,14Z)-trienoyl-CoA + CoA → 3-oxo-10(R)-hydroxy-octadeca-(6E,8E,12Z)-trienoyl-CoA + acetyl-CoA in the peroxisome. MAR01168 (EC 2.3.1.16), encoded by ACAA1 and MYO5B. PMID 7649996.
- 3-oxo-10(R)-hydroxy-octadeca-(6E,8E,12Z)-trienoyl-CoA + H2O → 3-oxo-10(R)-hydroxy-octadeca-(6E,8E,12Z)-trienoate + CoA + H+ in the peroxisome. MAR01171 (EC 3.1.2.2), encoded by ACOT7 or ACOT2 or BAAT or ACOT4 or ACOT1 or ACOT6. PMID 11673457.
- 5-oxo-(6E)-12-epi-LTB4 ⇌ 5-oxo-12-HETE in the cytosol. MAR01186, no gene assigned. PMID 1326548, 7929234.
- 5-oxo-(6E)-12-epi-LTB4 + H+ + NADPH ⇌ 6-trans-12-epi-LTB4 + NADP+ in the cytosol. MAR01190 (EC 1.1.1.184), encoded by DHRS4 or CBR1 or CBR3. PMID 9694844.
- 5-oxo-(6E)-12-epi-LTB4 + H+ + NADPH ⇌ 6-trans-12-epi-LTB4 + NADP+ in the mitochondria. MAR01191 (EC 1.1.1.184), encoded by DHRS4 or CBR1 or CBR3. PMID 9694844.
- 5-oxo-(6E)-12-epi-LTB4 + H+ + NADPH ⇌ 6-trans-12-epi-LTB4 + NADP+ in the peroxisome. MAR01192 (EC 1.1.1.184), encoded by DHRS4 or CBR1 or CBR3. PMID 9694844.
- 5-oxo-(6E)-12-epi-LTB4 + H+ + NADPH ⇌ 6,7-dihydro-5-oxo-12-epi-LTB4 + NADP+ in the cytosol. MAR01193 (EC 1.14.14.1), encoded by CYP3A43 or CYP2D6 or CYP3A5 or CYP2C18 or CYP2E1 or CYP2J2 or CYP19A1 or CYP1B1 or CYP2C9 or CYP2C8 or CYP1A1 or CYP1A2 or CYP4B1 or CYP2U1 or CYP3A4 or CYP3A7 or CYP2C19 or CYP2S1 or CYP4F11 or CYP4Z1 or CYP4F12 or CYP4X1 or CYP4F8 or CYP2B6 or CYP2F1 or CYP2A13 or CYP2A7 or CYP2A6 or CYP3A7-CYP3A51P. PMID 9694844.
- 6,7-dihydro-12-epi-LTB4 + NADP+ ⇌ 6,7-dihydro-5-oxo-12-epi-LTB4 + H+ + NADPH in the cytosol. MAR01197, no gene assigned.
- 5-oxo-12(S)-hydroxy-eicosa-(8E,10E,14Z)-trienoyl-CoA + AMP + PPi ⇌ 6,7-dihydro-5-oxo-12-epi-LTB4 + ATP + CoA in the cytosol. MAR01200 (EC 6.2.1.3), encoded by ACSL4 or ACSBG1 or ACSL3 or ACSBG2 or SLC27A2 or ACSL1 or ACSL6 or ACSL5 or MEIKIN. PMID 9784915.
- 5-oxo-(6E)-12-epi-LTB4 + H+ + NADPH ⇌ 6,7-dihydro-5-oxo-12-epi-LTB4 + NADP+ in the mitochondria. MAR01194 (EC 1.14.14.1), encoded by CYP3A43 or CYP2D6 or CYP3A5 or CYP2C18 or CYP2E1 or CYP2J2 or CYP19A1 or CYP1B1 or CYP2C9 or CYP2C8 or CYP1A1 or CYP1A2 or CYP4B1 or CYP2U1 or CYP3A4 or CYP3A7 or CYP2C19 or CYP2S1 or CYP4F11 or CYP4Z1 or CYP4F12 or CYP4X1 or CYP4F8 or CYP2B6 or CYP2F1 or CYP2A13 or CYP2A7 or CYP2A6 or CYP3A7-CYP3A51P. PMID 9694844.
- 6,7-dihydro-12-epi-LTB4 + NADP+ ⇌ 6,7-dihydro-5-oxo-12-epi-LTB4 + H+ + NADPH in the mitochondria. MAR01198, no gene assigned.
- 5-oxo-12(S)-hydroxy-eicosa-(8E,10E,14Z)-trienoyl-CoA + AMP + PPi ⇌ 6,7-dihydro-5-oxo-12-epi-LTB4 + ATP + CoA in the mitochondria. MAR01201 (EC 6.2.1.3), encoded by ACSL4 or ACSBG1 or ACSL3 or ACSBG2 or SLC27A2 or ACSL1 or ACSL6 or ACSL5 or MEIKIN. PMID 9784915.
- 5-oxo-(6E)-12-epi-LTB4 + H+ + NADPH ⇌ 6,7-dihydro-5-oxo-12-epi-LTB4 + NADP+ in the endoplasmic reticulum. MAR01195 (EC 1.14.14.1), encoded by CYP3A43 or CYP2D6 or CYP3A5 or CYP2C18 or CYP2E1 or CYP2J2 or CYP19A1 or CYP1B1 or CYP2C9 or CYP2C8 or CYP1A1 or CYP1A2 or CYP4B1 or CYP2U1 or CYP3A4 or CYP3A7 or CYP2C19 or CYP2S1 or CYP4F11 or CYP4Z1 or CYP4F12 or CYP4X1 or CYP4F8 or CYP2B6 or CYP2F1 or CYP2A13 or CYP2A7 or CYP2A6 or CYP3A7-CYP3A51P. PMID 9694844.
- 5-oxo-12(S)-hydroxy-eicosa-(8E,10E,14Z)-trienoyl-CoA + AMP + PPi ⇌ 6,7-dihydro-5-oxo-12-epi-LTB4 + ATP + CoA in the endoplasmic reticulum. MAR01202 (EC 6.2.1.3), encoded by ACSL4 or ACSBG1 or ACSL3 or ACSBG2 or SLC27A2 or ACSL1 or ACSL6 or ACSL5 or MEIKIN. PMID 9784915.
- 5-oxo-(6E)-12-epi-LTB4 + H+ + NADPH ⇌ 6,7-dihydro-5-oxo-12-epi-LTB4 + NADP+ in the peroxisome. MAR01196 (EC 1.14.14.1), encoded by CYP3A43 or CYP2D6 or CYP3A5 or CYP2C18 or CYP2E1 or CYP2J2 or CYP19A1 or CYP1B1 or CYP2C9 or CYP2C8 or CYP1A1 or CYP1A2 or CYP4B1 or CYP2U1 or CYP3A4 or CYP3A7 or CYP2C19 or CYP2S1 or CYP4F11 or CYP4Z1 or CYP4F12 or CYP4X1 or CYP4F8 or CYP2B6 or CYP2F1 or CYP2A13 or CYP2A7 or CYP2A6 or CYP3A7-CYP3A51P. PMID 9694844.
- 6,7-dihydro-12-epi-LTB4 + NADP+ ⇌ 6,7-dihydro-5-oxo-12-epi-LTB4 + H+ + NADPH in the peroxisome. MAR01199, no gene assigned.
- 5-oxo-12(S)-hydroxy-eicosa-(8E,10E,14Z)-trienoyl-CoA + AMP + PPi ⇌ 6,7-dihydro-5-oxo-12-epi-LTB4 + ATP + CoA in the peroxisome. MAR01203 (EC 6.2.1.3), encoded by ACSL4 or ACSBG1 or ACSL3 or ACSBG2 or SLC27A2 or ACSL1 or ACSL6 or ACSL5 or MEIKIN. PMID 9784915.
- 5-oxo-12(S)-hydroxy-eicosa-(8E,10E,14Z)-trienoyl-CoA + O2 → 5-oxo-12(S)-hydroxy-eicosa-(2E,8E,10E,14Z)-tetraenoyl-CoA + H2O2 in the mitochondria. MAR01204 (EC 1.3.3.6), encoded by ACOX3 or ACOX1. PMID 7649996.
- 5-oxo-12(S)-hydroxy-eicosa-(2E,8E,10E,14Z)-tetraenoyl-CoA + H2O → 3(S),12(S)-dihydroxy-5-oxo-eicosa-(8E,10E,14Z)-trienoyl-CoA in the mitochondria. MAR01206 (EC 4.2.1.17), encoded by HADHA and EHHADH and ECHS1. PMID 7649996.
- 3(S),12(S)-dihydroxy-5-oxo-eicosa-(8E,10E,14Z)-trienoyl-CoA + NAD+ → 3,5-dioxo-12(S)-hydroxy-eicosa-(8E,10E,14Z)-trienoyl-CoA + H+ + NADH in the mitochondria. MAR01208 (EC 1.1.1.35, 1.1.1.211), encoded by HSD17B10 and HADHA and HADH. PMID 7649996.
- 3,5-dioxo-12(S)-hydroxy-eicosa-(8E,10E,14Z)-trienoyl-CoA + CoA → 3-oxo-10(S)-hydroxy-octadeca-(6E,8E,12Z)-trienoyl-CoA + acetyl-CoA in the mitochondria. MAR01210 (EC 2.3.1.16, 1.1.1.211), encoded by HADHA and HADHB and ACAA2. PMID 7649996.
- 3-oxo-10(S)-hydroxy-octadeca-(6E,8E,12Z)-trienoyl-CoA + H2O → 3-oxo-10(S)-hydroxy-octadeca-(6E,8E,12Z)-trienoate + CoA + H+ in the mitochondria. MAR01212 (EC 3.1.2.2), encoded by ACOT7 or ACOT2 or BAAT or ACOT4 or ACOT1 or ACOT6. PMID 11673457.
- 5-oxo-12(S)-hydroxy-eicosa-(8E,10E,14Z)-trienoyl-CoA + O2 → 5-oxo-12(S)-hydroxy-eicosa-(2E,8E,10E,14Z)-tetraenoyl-CoA + H2O2 in the peroxisome. MAR01205 (EC 1.3.3.6), encoded by ACOX3 or ACOX1. PMID 7649996.
- 5-oxo-12(S)-hydroxy-eicosa-(2E,8E,10E,14Z)-tetraenoyl-CoA + H2O → 3(S),12(S)-dihydroxy-5-oxo-eicosa-(8E,10E,14Z)-trienoyl-CoA in the peroxisome. MAR01207 (EC 4.2.1.17), encoded by HADHA and EHHADH and ECI1 and ECI2. PMID 7649996.
- 3(S),12(S)-dihydroxy-5-oxo-eicosa-(8E,10E,14Z)-trienoyl-CoA + NAD+ → 3,5-dioxo-12(S)-hydroxy-eicosa-(8E,10E,14Z)-trienoyl-CoA + H+ + NADH in the peroxisome. MAR01209 (EC 1.1.1.35, 1.1.1.211), encoded by ACAA1 and EHHADH and HSD17B4. PMID 7649996.
- 3,5-dioxo-12(S)-hydroxy-eicosa-(8E,10E,14Z)-trienoyl-CoA + CoA → 3-oxo-10(S)-hydroxy-octadeca-(6E,8E,12Z)-trienoyl-CoA + acetyl-CoA in the peroxisome. MAR01211 (EC 2.3.1.16), encoded by ACAA1 and MYO5B. PMID 7649996.
- 3-oxo-10(S)-hydroxy-octadeca-(6E,8E,12Z)-trienoyl-CoA + H2O → 3-oxo-10(S)-hydroxy-octadeca-(6E,8E,12Z)-trienoate + CoA + H+ in the peroxisome. MAR01213 (EC 3.1.2.2), encoded by ACOT7 or ACOT2 or BAAT or ACOT4 or ACOT1 or ACOT6. PMID 11673457.
- 20-COOH-10,11-dihydro-LTB4 + NADP+ → 20-COOH-LTB4 + H+ + NADPH in the mitochondria. MAR01245 (EC 1.1.1.184), encoded by DHRS4 or CBR1 or CBR3. PMID 9862787, 8847485.
- 20-COOH-LTB4 + CoA + FAD + H2O + NAD+ → 18-COOH-LTB4 + acetyl-CoA + FADH2 + H+ + NADH in the mitochondria. MAR01247, no gene assigned.
- 20-COOH-LTB4 + ATP + CoA ⇌ 20-CoA-20-oxo-LTB4 + AMP + PPi in the mitochondria. MAR01249 (EC 6.2.1.3), encoded by ACSL4 or ACSBG1 or ACSL3 or ACSBG2 or SLC27A2 or ACSL1 or ACSL6 or ACSL5 or MEIKIN. PMID 9784915.
- 20-CoA-20-oxo-LTB4 + O2 → (18E)-20-oxo-20-CoA-LTB4 + H2O2 in the mitochondria. MAR01253 (EC 1.3.3.6), encoded by ACOX3 or ACOX1. PMID 12054595.
- (18E)-20-oxo-20-CoA-LTB4 + H2O → 20-CoA-20-oxo-18r-hydroxy-LTB4 in the mitochondria. MAR01255 (EC 4.2.1.17), encoded by HADHA and EHHADH and ECHS1. PMID 12054595.
- 20-CoA-20-oxo-18r-hydroxy-LTB4 + NAD+ → 18,20-dioxo-20-CoA-LTB4 + H+ + NADH in the mitochondria. MAR01257 (EC 1.1.1.35, 1.1.1.211), encoded by HSD17B10 and HADHA and HADH. PMID 12054595.
- 18,20-dioxo-20-CoA-LTB4 + CoA → 18-CoA-18-oxo-dinor-LTB4 + acetyl-CoA in the mitochondria. MAR01259 (EC 2.3.1.16, 1.1.1.211), encoded by HADHA and HADHB and ACAA2. PMID 12054595.
- 18-CoA-18-oxo-dinor-LTB4 + H2O → CoA + H+ + omega-carboxy-trinor-LTB4 in the mitochondria. MAR01261 (EC 3.1.2.2), encoded by ACOT7 or ACOT2 or BAAT or ACOT4 or ACOT1 or ACOT6. PMID 11673457.
- 20-COOH-10,11-dihydro-LTB4 + NADP+ → 20-COOH-LTB4 + H+ + NADPH in the peroxisome. MAR01246 (EC 1.1.1.184), encoded by DHRS4 or CBR1 or CBR3. PMID 9862787, 8847485. Closed in the default model.
- 20-COOH-LTB4 + ATP + CoA ⇌ 20-CoA-20-oxo-LTB4 + AMP + PPi in the peroxisome. MAR01251 (EC 6.2.1.3), encoded by ACSL4 or ACSBG1 or ACSL3 or ACSBG2 or SLC27A2 or ACSL1 or ACSL6 or ACSL5 or MEIKIN. PMID 9784915.
- 20-CoA-20-oxo-LTB4 + O2 → (18E)-20-oxo-20-CoA-LTB4 + H2O2 in the peroxisome. MAR01254 (EC 1.3.3.6), encoded by ACOX3 or ACOX1. PMID 12054595.
- (18E)-20-oxo-20-CoA-LTB4 + H2O → 20-CoA-20-oxo-18r-hydroxy-LTB4 in the peroxisome. MAR01256 (EC 4.2.1.17), encoded by HADHA and EHHADH and ECI1 and ECI2. PMID 12054595.
- 20-CoA-20-oxo-18r-hydroxy-LTB4 + NAD+ → 18,20-dioxo-20-CoA-LTB4 + H+ + NADH in the peroxisome. MAR01258 (EC 1.1.1.35, 1.1.1.211), encoded by ACAA1 and EHHADH and HSD17B4. PMID 12054595.
- 18,20-dioxo-20-CoA-LTB4 + CoA → 18-CoA-18-oxo-dinor-LTB4 + acetyl-CoA in the peroxisome. MAR01260 (EC 2.3.1.16), encoded by ACAA1 and MYO5B. PMID 12054595.
- 18-CoA-18-oxo-dinor-LTB4 + H2O → CoA + H+ + omega-carboxy-trinor-LTB4 in the peroxisome. MAR01262 (EC 3.1.2.2), encoded by ACOT7 or ACOT2 or BAAT or ACOT4 or ACOT1 or ACOT6. PMID 11673457.
- 20-COOH-LTB4 + ATP + CoA → 20-CoA-20-oxo-LTB4 + AMP + PPi in the endoplasmic reticulum. MAR01250 (EC 6.2.1.3), encoded by ACSL4 or ACSBG1 or ACSL3 or ACSBG2 or SLC27A2 or ACSL1 or ACSL6 or ACSL5 or MEIKIN. PMID 9784915. Closed in the default model.
- 10,11-dihydro-LTB4-CoA + AMP + PPi → 10,11-dihydro-LTB4 + ATP + CoA in the cytosol. MAR01263 (EC 6.2.1.3), encoded by ACSL4 or ACSBG1 or ACSL3 or ACSBG2 or SLC27A2 or ACSL1 or ACSL6 or ACSL5 or MEIKIN. PMID 9784915. Closed in the default model.
- 10,11-dihydro-LTB4-CoA + AMP + PPi → 10,11-dihydro-LTB4 + ATP + CoA in the mitochondria. MAR01264 (EC 6.2.1.3), encoded by ACSL4 or ACSBG1 or ACSL3 or ACSBG2 or SLC27A2 or ACSL1 or ACSL6 or ACSL5 or MEIKIN. PMID 9784915. Closed in the default model.
- 10,11-dihydro-LTB4-CoA + AMP + PPi → 10,11-dihydro-LTB4 + ATP + CoA in the endoplasmic reticulum. MAR01265 (EC 6.2.1.3), encoded by ACSL4 or ACSBG1 or ACSL3 or ACSBG2 or SLC27A2 or ACSL1 or ACSL6 or ACSL5 or MEIKIN. PMID 9784915. Closed in the default model.
- 10,11-dihydro-LTB4 + H+ + NADPH + O2 → 20-OH-10,11-dihydro-LTB4 + H2O + NADP+ in the endoplasmic reticulum. MAR01235 (EC 1.14.13.30), encoded by CYP4F11 or CYP4F22 or CYP4F2 or CYP4F8 or CYP4F3. PMID 9862787, 8244977. Closed in the default model.
- 20-OH-10,11-dihydro-LTB4 + H+ + NADPH + O2 → 10,11-dihydro-20-dihydroxy-LTB4 + H2O + NADP+ in the endoplasmic reticulum. MAR01237 (EC 1.14.13.30), encoded by CYP4F11 or CYP4F22 or CYP4F2 or CYP4F8 or CYP4F3. PMID 9862787, 8244977. Closed in the default model.
- 10,11-dihydro-20-dihydroxy-LTB4 + H+ + NADPH + O2 → 10,11-dihydro-20-trihydroxy-LTB4 + H2O + NADP+ in the endoplasmic reticulum. MAR01239 (EC 1.14.13.30), encoded by CYP4F11 or CYP4F22 or CYP4F2 or CYP4F8 or CYP4F3. PMID 9862787, 8244977. Closed in the default model.
- 10,11-dihydro-LTB4-CoA + AMP + PPi → 10,11-dihydro-LTB4 + ATP + CoA in the peroxisome. MAR01266 (EC 6.2.1.3), encoded by ACSL4 or ACSBG1 or ACSL3 or ACSBG2 or SLC27A2 or ACSL1 or ACSL6 or ACSL5 or MEIKIN. PMID 9784915. Closed in the default model.
- 10,11-dihydro-LTB4-CoA + O2 → 5(S),12(R)-dihydroxy-eicosa-2,8-trans-6,14-cis-tetraenoyl-CoA + H2O2 in the mitochondria. MAR01270 (EC 1.3.3.6), encoded by ACOX3 or ACOX1. PMID 11368003, 9862787.
- 5(S),12(R)-dihydroxy-eicosa-2,8-trans-6,14-cis-tetraenoyl-CoA + H2O → 3(S),5(S),12(R)-trihydroxy-eicosa-8-trans-6,14-cis-trienoyl-CoA in the mitochondria. MAR01272 (EC 4.2.1.17), encoded by HADHA and EHHADH and ECHS1. PMID 11368003, 9862787.
- 3(S),5(S),12(R)-trihydroxy-eicosa-8-trans-6,14-cis-trienoyl-CoA + NAD+ → 3-oxo-5(S),12(R)-dihydroxy-eicosa-8-trans-6,14-cis-trienoyl-CoA + H+ + NADH in the mitochondria. MAR01274 (EC 1.1.1.35, 1.1.1.211), encoded by HSD17B10 and HADHA and HADH. PMID 11368003, 9862787.
- 3-oxo-5(S),12(R)-dihydroxy-eicosa-8-trans-6,14-cis-trienoyl-CoA + CoA → 3(S),10(R)-OH-octadeca-6-trans-4,12-cis-trienoyl-CoA + acetyl-CoA in the mitochondria. MAR01276 (EC 2.3.1.16, 1.1.1.211), encoded by HADHA and HADHB and ACAA2. PMID 9862787, 11368003.
- 3(S),10(R)-OH-octadeca-6-trans-4,12-cis-trienoyl-CoA + H2O → 3(S),10(R)-OH-octadeca-6-trans-4,12-cis-trienoate + CoA + H+ in the mitochondria. MAR01278 (EC 3.1.2.2), encoded by ACOT7 or ACOT2 or BAAT or ACOT4 or ACOT1 or ACOT6. PMID 11673457.
- 10,11-dihydro-LTB4-CoA + O2 → 5(S),12(R)-dihydroxy-eicosa-2,8-trans-6,14-cis-tetraenoyl-CoA + H2O2 in the peroxisome. MAR01271 (EC 1.3.3.6), encoded by ACOX3 or ACOX1. PMID 11368003, 9862787.
- 5(S),12(R)-dihydroxy-eicosa-2,8-trans-6,14-cis-tetraenoyl-CoA + H2O → 3(S),5(S),12(R)-trihydroxy-eicosa-8-trans-6,14-cis-trienoyl-CoA in the peroxisome. MAR01273 (EC 4.2.1.17), encoded by HADHA and EHHADH and ECI1 and ECI2. PMID 11368003, 9862787.
- 3(S),5(S),12(R)-trihydroxy-eicosa-8-trans-6,14-cis-trienoyl-CoA + NAD+ → 3-oxo-5(S),12(R)-dihydroxy-eicosa-8-trans-6,14-cis-trienoyl-CoA + H+ + NADH in the peroxisome. MAR01275 (EC 1.1.1.35, 1.1.1.211), encoded by ACAA1 and EHHADH and HSD17B4. PMID 11368003, 9862787.
- 3-oxo-5(S),12(R)-dihydroxy-eicosa-8-trans-6,14-cis-trienoyl-CoA + CoA → 3(S),10(R)-OH-octadeca-6-trans-4,12-cis-trienoyl-CoA + acetyl-CoA in the peroxisome. MAR01277 (EC 2.3.1.16), encoded by ACAA1 and MYO5B. PMID 9862787, 11368003.
- 3(S),10(R)-OH-octadeca-6-trans-4,12-cis-trienoyl-CoA + H2O → 3(S),10(R)-OH-octadeca-6-trans-4,12-cis-trienoate + CoA + H+ in the peroxisome. MAR01279 (EC 3.1.2.2), encoded by ACOT7 or ACOT2 or BAAT or ACOT4 or ACOT1 or ACOT6. PMID 11673457.
- 10,11-dihydro-12-epi-LTB4 → 10,11-dihydro-LTB4 in the cytosol. MAR01285, no gene assigned. PMID 9862787, 8244977. Closed in the default model.
- H+ + leukotriene E4 + NADPH + O2 → 20-hydroxy-LTE4 + H2O + NADP+ in the peroxisome. MAR01287 (EC 1.14.13.34), no gene assigned. PMID 12054595.
- 20-hydroxy-LTE4 + NAD+ → 20-oxo-LTE4 + H+ + NADH in the peroxisome. MAR01288 (EC 1.1.1.1), encoded by ADHFE1 or ADH6 or ADH1A or ADH7 or ADH1B or ADH5 or ADH4 or ADH1C. PMID 12054595.
- 20-oxo-LTE4 + H2O + NAD+ → 20-COOH-LTE4 + 2 H+ + NADH in the peroxisome. MAR01289 (EC 1.2.1.3), encoded by ALDH3A2 or ALDH2 or ALDH1B1 or ALDH9A1 or ALDH7A1. PMID 12054595.
- 20-COOH-LTE4-CoA + AMP + PPi ⇌ 20-COOH-LTE4 + ATP + CoA in the peroxisome. MAR01290 (EC 6.2.1.3), encoded by ACSL4 or ACSBG1 or ACSL3 or ACSBG2 or SLC27A2 or ACSL1 or ACSL6 or ACSL5 or MEIKIN. PMID 9784915.
- 20-COOH-LTE4-CoA + O2 → (18E)-20-oxo-20-CoA-LTE4 + H2O2 in the peroxisome. MAR01291 (EC 1.3.3.6), encoded by ACOX3 or ACOX1. PMID 12054595.
- (18E)-20-oxo-20-CoA-LTE4 + H2O → 18(R)-hydroxy-20-oxo-20-CoA-LTE4 in the peroxisome. MAR01292 (EC 4.2.1.17), encoded by HADHA and EHHADH and ECI1 and ECI2. PMID 12054595.
- 18(R)-hydroxy-20-oxo-20-CoA-LTE4 + NAD+ → 20-COOH-18-oxo-LTE4-CoA + H+ + NADH in the peroxisome. MAR01293 (EC 1.1.1.35, 1.1.1.211), encoded by ACAA1 and EHHADH and HSD17B4. PMID 12054595, 12054595.
- 20-COOH-18-oxo-LTE4-CoA + CoA → acetyl-CoA + omega-COOH-dinor-LTE4-CoA in the peroxisome. MAR01294 (EC 2.3.1.16), encoded by ACAA1 and MYO5B. PMID 12054595.
- 18-COOH-LTE4 + CoA + H+ ⇌ H2O + omega-COOH-dinor-LTE4-CoA in the peroxisome. MAR01295 (EC 3.1.2.2), encoded by ACOT7 or ACOT2 or BAAT or ACOT4 or ACOT1 or ACOT6. PMID 11673457.
- O2 + omega-COOH-dinor-LTE4-CoA → 18-COOH-(16E)-dinor-LTE5-CoA + H2O2 in the peroxisome. MAR01296 (EC 1.3.3.6), encoded by ACAA1 or ACOX3 or ACOX1 or ACOX2. PMID 12054595.
- 18-COOH-(15E)-dinor-LTE4-CoA + NADP+ ⇌ 18-COOH-(16E)-dinor-LTE5-CoA + H+ + NADPH in the peroxisome. MAR01297 (EC 1.3.1.34), encoded by DECR1 or DECR2. PMID 12054595.
- 16e-18-oxo-18-CoA-dinor-LTE4 ⇌ 18-COOH-(15E)-dinor-LTE4-CoA in the peroxisome. MAR01298 (EC 5.3.3.8), encoded by HADHA and EHHADH and ECI1 and ECI2. PMID 12054595.
- 16e-18-oxo-18-CoA-dinor-LTE4 + H2O → 16(S)-hydroxy-18-oxo-18-CoA-LTE4 in the peroxisome. MAR01299 (EC 4.2.1.17), encoded by HADHA and EHHADH and ECI1 and ECI2. PMID 12054595.
- 16(S)-hydroxy-18-oxo-18-CoA-LTE4 + NAD+ → 16,18-oxo-18-CoA-dinor-LTE4 + H+ + NADH in the peroxisome. MAR01300 (EC 1.1.1.35, 1.1.1.211), encoded by ACAA1 and EHHADH and HSD17B4. PMID 12054595, 12054595.
- 16e-18-oxo-18-CoA-dinor-LTE4 + CoA + H2O → acetyl-CoA + 5 H+ + omega-COOH-tetranor-LTE3-CoA in the peroxisome. MAR01301 (EC 2.3.1.16), encoded by ACAA1 and MYO5B.
- 3 H+ + O2 + omega-COOH-tetranor-LTE3-CoA → (13E)-tetranor-16-oxo-16-CoA-LTE4 + H2O2 in the peroxisome. MAR01303 (EC 1.3.3.6), encoded by ACOX3 or ACOX1.
- (13E)-tetranor-16-oxo-16-CoA-LTE4 + H2O → (13E)-tetranor-16-carboxy-LTE4 + CoA + H+ in the peroxisome. MAR01304 (EC 3.1.2.2), encoded by ACOT7 or ACOT2 or BAAT or ACOT4 or ACOT1 or ACOT6. PMID 11673457.

Genes: LTA4H, RNPEP, LTC4S, GGT5, GGT1, GGTLC2, GGT7, GGT2P, GGTLC1, GGT6, DPEP1, DPEP3, DPEP2, ZDHHC6, HHAT, LPCAT2, NAT14, SH3GLB1, ZDHHC8, PNPLA3, NAA10, PORCN, ZDHHC15, PLA2G15, ZDHHC2, YKT6, NAT9, NAA40, LPCAT3, NAA50, NAA60, LPGAT1, MBOAT7, PLAAT2, NAT10, ZDHHC4, ESCO1, MBOAT2, NAT8, LIPT1, LPCAT1, ZDHHC7, ZDHHC5, ZDHHC1, ZDHHC12, ZDHHC3, ZDHHC19, NAT16, ZDHHC16, ESCO2, MBOAT1, LCLAT1, NAA20, ZDHHC24, ZDHHC14, ZDHHC21, LPCAT4, ZDHHC13, ZDHHC22, MBOAT4, ZDHHC20, DGAT2L6, ZDHHC23, SATL1, ZDHHC17, ZDHHC9, ZDHHC11, GLYATL3, ZDHHC18, ZDHHC11B, NAA80, ALOX5, ALOX12, HPGD, HSD17B14, HSD3B7, DHRS2, HTATIP2, RDH10, MDH1B, RDH12, CBR4, CTBP1, RDH13, BDH2, HSD11B1L, SDR9C7, SDR16C5, HSD11B2, SDR42E2, SDR42E1, WWOX, AKR1C1, ADH5, AKR1B10, HSD17B11, AKR1C4, HSD17B8, AKR1B15, RDH14, DHRS4, CBR1, CBR3, CYP4F11, CYP4F22, CYP4F2, CYP4F8, CYP4F3, MGST1, GSTO2, GSTP1, MGST2, GSTT2, GSTZ1, GSTT2B, GSTM1, GSTM5, GSTM3, MGST3, PTGES, GSTO1, HPGDS, GSTM4, GSTA4, GSTA3, GSTA5, GSTK1, GSTM2, GSTA1, GSTA2, ADHFE1, ADH6, ADH1A, ADH7, ADH1B, ADH4, ADH1C, ALDH3A2, ALDH2, ALDH1B1, ALDH9A1, ALDH7A1, CYP3A43, CYP2D6, CYP3A5, CYP2C18, CYP2E1, CYP2J2, CYP19A1, CYP1B1, CYP2C9, CYP2C8, CYP1A1, CYP1A2, CYP4B1, CYP2U1, CYP3A4, CYP3A7, CYP2S1, CYP4Z1, CYP4F12, CYP4X1, CYP2B6, CYP2F1, CYP2A13, CYP2A7, CYP2A6, CYP3A7-CYP3A51P, CYP2C19, ACSL4, ACSBG1, ACSL3, ACSBG2, SLC27A2, ACSL1, ACSL6, ACSL5, MEIKIN, ACOX3, ACOX1, HADHA, EHHADH, ECHS1, ECI1, ECI2, HSD17B10, HADH, ACAA1, HSD17B4, HADHB, ACAA2, MYO5B, ACOT7, ACOT2, BAAT, ACOT4, ACOT1, ACOT6, PTGR1, HSD17B12, TECRL, ACOX2, DECR1, DECR2, GGTLC3